Respiratory Complex I in an organism or community that the file does not name
Subsystem of AAA028E20Balanced (celawson87/reverseEcology), a genome-scale metabolic model of an organism or community that the file does not name. It holds 4 reactions and 15 genes.

1. NADH dehydrogenase (ubiquinone-8 & 3.5 protons) (rxn10122), EC 1.6.5.3
   4.5 H+ [cytoplasm] + NADH [cytoplasm] + Ubiquinone-8 [cytoplasm] <-> NAD [cytoplasm] + 3.5 H+ [extracellular] + Ubiquinol-8 [cytoplasm]
   Genes: AAA028E20_AnnotatedGenome.CDS.1387 and AAA028E20_AnnotatedGenome.CDS.1386 and AAA028E20_AnnotatedGenome.CDS.1388 and AAA028E20_AnnotatedGenome.CDS.1384 and AAA028E20_AnnotatedGenome.CDS.1393 and AAA028E20_AnnotatedGenome.CDS.1390 and AAA028E20_AnnotatedGenome.CDS.477 and AAA028E20_AnnotatedGenome.CDS.470 and AAA028E20_AnnotatedGenome.CDS.1385 and AAA028E20_AnnotatedGenome.CDS.1392 and AAA028E20_AnnotatedGenome.CDS.1391 and AAA028E20_AnnotatedGenome.CDS.1395 and AAA028E20_AnnotatedGenome.CDS.1397 and AAA028E20_AnnotatedGenome.CDS.1394

2. NADH dehydrogenase (demethylmenaquinone-8 & 0 protons) (rxn08976), EC 1.6.5.3
   H+ + NADH + 2-Demethylmenaquinone 8 -> NAD + 2-Demethylmenaquinol 8  (cytoplasm)
   Genes: AAA028E20_AnnotatedGenome.CDS.1721

3. NADH dehydrogenase (ubiquinone-8 ) (rxn08975), EC 1.6.5.3
   H+ + NADH + Ubiquinone-8 -> NAD + Ubiquinol-8  (cytoplasm)
   Genes: AAA028E20_AnnotatedGenome.CDS.1721

4. NADH dehydrogenase (menaquinone-8 & 0 protons) (rxn08971), EC 1.6.5.3
   H+ + NADH + Menaquinone 8 -> NAD + Menaquinol 8  (cytoplasm)
   Genes: AAA028E20_AnnotatedGenome.CDS.1721

Genes: AAA028E20_AnnotatedGenome.CDS.1387, AAA028E20_AnnotatedGenome.CDS.1386, AAA028E20_AnnotatedGenome.CDS.1388, AAA028E20_AnnotatedGenome.CDS.1384, AAA028E20_AnnotatedGenome.CDS.1393, AAA028E20_AnnotatedGenome.CDS.1390, AAA028E20_AnnotatedGenome.CDS.477, AAA028E20_AnnotatedGenome.CDS.470, AAA028E20_AnnotatedGenome.CDS.1385, AAA028E20_AnnotatedGenome.CDS.1392, AAA028E20_AnnotatedGenome.CDS.1391, AAA028E20_AnnotatedGenome.CDS.1395, AAA028E20_AnnotatedGenome.CDS.1397, AAA028E20_AnnotatedGenome.CDS.1394, AAA028E20_AnnotatedGenome.CDS.1721